One subsystem of EMBL GEMs Hungatella hathewayi WAL 18680, a genome-scale metabolic model of Hungatella hathewayi WAL 18680: 40 reactions and 29 genes.
The model file names no subsystems; reactions are grouped by the subsystem or pathway that their identifiers have in BiGG, VMH, KEGG or MetaCyc, so a group may be only a fragment of its pathway.

1. Acetaldehyde reversible transport
   Acetaldehyde [extracellular space] <=> Acetaldehyde [cytosol]
   Genes: none (spontaneous)

2. L alanine reversible transport via proton symport
   L-Alanine [extracellular space] + H+ [extracellular space] <=> L-Alanine [cytosol] + H+ [cytosol]
   Genes: WP_006778959.1

3. Alanine-Sodium symporter
   L-Alanine [extracellular space] + Sodium [extracellular space] => L-Alanine [cytosol] + Sodium [cytosol]
   Genes: WP_006778959.1

4. L arganine reversible transport via proton symport
   L-Arginine [extracellular space] + H+ [extracellular space] => L-Arginine [cytosol] + H+ [cytosol]
   Genes: WP_006781910.1

5. ARGtiDF
   L-Arginine [extracellular space] <=> L-Arginine [cytosol]
   Genes: WP_006778317.1

6. Butyrate transport via proton symport, reversible
   Butyrate (n-C4:0) [extracellular space] + H+ [extracellular space] <=> Butyrate (n-C4:0) [cytosol] + H+ [cytosol]

7. Benzoate transport (diffusion)
   Benzoate [extracellular space] <=> Benzoate [cytosol]
   Genes: none (spontaneous)

8. Lysine/Cadaverine antiporter
   1,5-Diaminopentane [cytosol] + H+ [extracellular space] + L-Lysine [extracellular space] => H+ [cytosol] + L-Lysine [cytosol] + 1,5-Diaminopentane [extracellular space]

9. LYStiDF
   L-Lysine [extracellular space] <=> L-Lysine [cytosol]
   Genes: WP_006778317.1

10. Choline transport via proton symport
   Choline [extracellular space] + H+ [extracellular space] <=> Choline [cytosol] + H+ [cytosol]
   Genes: WP_006778538.1

11. Citrate transport via sodium symport
   Citrate [extracellular space] + Sodium [extracellular space] => Citrate [cytosol] + Sodium [cytosol]
   Genes: WP_006782703.1

12. CO2 transporter via diffusion
   CO2 [extracellular space] <=> CO2 [cytosol]
   Genes: none (spontaneous)

13. CO transporter via diffusion
   Carbon monoxide [cytosol] <=> Carbon monoxide [extracellular space]

14. Deoxyribose transport via ABC system
   ATP [cytosol] + H2O [cytosol] + Deoxyribose [extracellular space] => ADP [cytosol] + H+ [cytosol] + Phosphate [cytosol] + Deoxyribose [cytosol]
   Genes: WP_006778251.1 and WP_006779649.1 and WP_006782011.1 and WP_006782375.1

15. Ethanolamine transport via diffusion  extracellular
   Ethanolamine [extracellular space] <=> Ethanolamine [cytosol]

16. Glycolate transport via proton symport, reversible
   Glycolate [extracellular space] + H+ [extracellular space] <=> Glycolate [cytosol] + H+ [cytosol]

17. Glycine reversible transport via proton symport
   Glycine [extracellular space] + H+ [extracellular space] <=> Glycine [cytosol] + H+ [cytosol]
   Genes: WP_006778959.1

18. Guanine reversible transport via proton symport
   Guanine [extracellular space] + H+ [extracellular space] => Guanine [cytosol] + H+ [cytosol]
   Genes: WP_006781264.1

19. H2O transport via diffusion
   H2O [extracellular space] <=> H2O [cytosol]
   Genes: none (spontaneous)

20. H2St
   Hydrogen sulfide [extracellular space] <=> Hydrogen sulfide [cytosol]
   Genes: none (spontaneous)

21. Hypoxanthine reversible transport via proton symport
   H+ [extracellular space] + Hypoxanthine [extracellular space] => H+ [cytosol] + Hypoxanthine [cytosol]
   Genes: WP_006781264.1

22. Potassium reversible transport  via proton symport
   H+ [extracellular space] + Potassium [extracellular space] => H+ [cytosol] + Potassium [cytosol]
   Genes: NQ487_RS31350 [WP_006771605_1] or WP_006780539.1

23. Maltotetraose transport via ABC system, EC 3.6.3
   ATP [cytosol] + H2O [cytosol] + Maltotetraose [extracellular space] => ADP [cytosol] + H+ [cytosol] + Maltotetraose [cytosol] + Phosphate [cytosol]
   Genes: WP_006778334.1 and WP_006779294.1 and WP_006782796.1

24. Nicotinic acid transport
   Nicotinate [extracellular space] => Nicotinate [cytosol]

25. Sodium proton antiporter  HNA is 11
   Sodium [cytosol] + H+ [extracellular space] => H+ [cytosol] + Sodium [extracellular space]
   Genes: WP_006779255.1 or WP_006779258.1 or WP_006779259.1 or WP_006779261.1 or WP_006779263.1 or WP_006781151.1 or WP_006781256.1

26. Ammonia reversible transport
   Ammonium [extracellular space] <=> Ammonium [cytosol]
   Genes: WP_006782326.1 (can also be spontaneous)

27. NMN permease
   NMN [extracellular space] => NMN [cytosol]

28. NMN transport via NMN glycohydrolase, EC 3.2.2.14
   H2O [cytosol] + NMN [extracellular space] => H+ [cytosol] + Nicotinamide [cytosol] + Alpha-D-Ribose 5-phosphate [cytosol]

29. NO transport (diffusion)
   Nitric oxide [extracellular space] <=> Nitric oxide [cytosol]

30. O2 transport  diffusion
   O2 [extracellular space] <=> O2 [cytosol]
   Genes: none (spontaneous)

31. Pantothenate reversible transport via proton symport
   H+ [extracellular space] + (R)-Pantothenate [extracellular space] <=> H+ [cytosol] + (R)-Pantothenate [cytosol]
   Genes: WP_006782960.1

32. L proline reversible transport via proton symport
   H+ [extracellular space] + L-Proline [extracellular space] <=> H+ [cytosol] + L-Proline [cytosol]
   Genes: WP_006782130.1

33. Na+/Proline-L symporter
   Sodium [extracellular space] + L-Proline [extracellular space] => Sodium [cytosol] + L-Proline [cytosol]
   Genes: WP_006782030.1 or WP_006782130.1 or WP_006782960.1

34. SO4t4 2
   2 Sodium [extracellular space] + Sulfate [extracellular space] => 2 Sodium [cytosol] + Sulfate [cytosol]
   Genes: WP_006779422.1

35. Succinate transport out via proton antiport
   Succinate [cytosol] + H+ [extracellular space] => H+ [cytosol] + Succinate [extracellular space]

36. Thymidine transport in via sodium symport
   Sodium [extracellular space] + Thymidine [extracellular space] => Sodium [cytosol] + Thymidine [cytosol]

37. Uracil transport via facilated diffusion
   Uracil [extracellular space] <=> Uracil [cytosol]
   Genes: WP_006780357.1

38. Urea transport via facilitate diffusion
   Urea [extracellular space] <=> Urea [cytosol]

39. Ornithine transport via diffusion
   Ornithine [extracellular space] <=> Ornithine [cytosol]
   Genes: WP_006778317.1

40. Putrescine/ornithine antiporter
   Ornithine [cytosol] + Putrescine [extracellular space] <=> Putrescine [cytosol] + Ornithine [extracellular space]
   Genes: WP_006779062.1

Subsystem: Transport, extracellular